Roseibacterium-elongatum (paromita98/RECONSTRUCTION-OF-GENOME-SCALE-METABOLIC-MODEL): succinate fermentation to butanoate
Organism: Roseicyclus elongatus
6 reactions and 5 genes.

- 2 NADH + Crotonyl-CoA + 2 Oxidizedferredoxin -> 2 NAD + Butyryl-CoA + 2 Reducedferredoxin in the cytosol. Butyryl-CoA dehydrogenase (Etf complex) (EC 1.3.1.109), encoded by NZ_CP004372_1_1484028_1482862 or NZ_CP004372_1_185661_184528 or NZ_CP004372_1_2983959_2985089.
- Acetate + Butyryl-CoA <-> Acetyl-CoA + Butyrate in the cytosol. Butanoyl-CoA:acetate CoA-transferase (EC 2.8.3.1, 2.8.3.8), encoded by NZ_CP004372_1_1825863_1825252 and NZ_CP004372_1_1826567_1825884.
- Acetate + Acetoacetyl-CoA <-> Acetyl-CoA + Acetoacetate in the cytosol. Acetoacetyl-CoA:acetate CoA-transferase (EC 2.8.3.1, 2.8.3.8), encoded by NZ_CP004372_1_1825863_1825252 and NZ_CP004372_1_1826567_1825884.
- H+ + Acetyl-CoA + 3-Hydroxy-5-oxohexanoate <-> Acetate + 3-Hydroxy-5-oxohexanoyl-CoA in the cytosol. 3-hydroxy-5-oxohexanoyl-CoA:acetate CoA-transferase (EC 2.8.3.1, 2.8.3.8), encoded by NZ_CP004372_1_1825863_1825252 and NZ_CP004372_1_1826567_1825884.
- Acetate + Acyl-CoA -> H+ + Acetyl-CoA + Alkanate in the cytosol. Acyl-CoA:acetate CoA-transferase (EC 2.8.3.1, 2.8.3.8), encoded by NZ_CP004372_1_1825863_1825252 and NZ_CP004372_1_1826567_1825884.
- Acetyl-CoA + Hexanoate <-> Acetate + Hexanoyl-CoA in the cytosol. Acetyl-CoA:hexanoate-CoA transferase (EC 2.8.3.1, 2.8.3.8), encoded by NZ_CP004372_1_1825863_1825252 and NZ_CP004372_1_1826567_1825884.

Genes: NZ_CP004372_1_1825863_1825252, NZ_CP004372_1_1826567_1825884, NZ_CP004372_1_1484028_1482862, NZ_CP004372_1_185661_184528, NZ_CP004372_1_2983959_2985089